HOT1A3_carveme_annotations_gapfill_model_SEED_model (wosnat/HOT1A3-model): Starch and sucrose metabolism
Organism: an organism or community that the file does not name
9 reactions and 9 genes.
The model file names no subsystems; reactions are grouped by the subsystem or pathway that their identifiers have in BiGG, VMH, KEGG or MetaCyc, so a group may be only a fragment of its pathway.

1. ATP alpha D glucose 1 phosphate adenylyltransferase, EC 2.7.7.27
   ATP + Glucose-1-phosphate → PPi + ADPglucose  (cytosol_0)
   Genes: ACZ81_RS08230

2. alpha,alpha-Trehalose-6-phosphate phosphoglucohydrolase, EC 3.2.1.122, 3.2.1.93
   H2O + Trehalose 6-phosphate ⇌ D-Glucose + D-glucose-6-phosphate  (cytosol_0)
   Genes: ACZ81_RS12660 or ACZ81_RS09865

3. Amylomaltase (maltotetraose), EC 2.4.1.25, 2.4.1.8, 3.2.1.20
   Maltose + Maltotetraose ⇌ D-Glucose + Maltopentaose  (cytosol_0)
   Genes: ACZ81_RS12660 or ACZ81_RS11720 or ACZ81_RS19255 or ACZ81_RS09865

4. Amylomaltase (maltopentaose), EC 2.4.1.25, 2.4.1.8, 3.2.1.20
   Maltose + Maltopentaose ⇌ D-Glucose + Maltohexaose  (cytosol_0)
   Genes: ACZ81_RS09865 or ACZ81_RS12660 or ACZ81_RS19255 or ACZ81_RS11720

5. Amylomaltase (maltotriose), EC 2.4.1.25, 2.4.1.8, 3.2.1.20
   Maltose + Amylotriose ⇌ D-Glucose + Maltotetraose  (cytosol_0)
   Genes: ACZ81_RS19255 or ACZ81_RS11720 or ACZ81_RS12660 or ACZ81_RS09865

6. Maltodextrin glucosidase (maltotriose), EC 2.4.1.8, 3.2.1.20
   H2O + Amylotriose ⇌ D-Glucose + Maltose  (cytosol_0)
   Genes: ACZ81_RS09865 or ACZ81_RS19255 or ACZ81_RS12660

7. alpha,alpha-Trehalose glucohydrolase, EC 3.2.1.28
   H2O + TRHL ⇌ 2 D-Glucose  (cytosol_0)
   Genes: ACZ81_RS01520

8. maltose glucohydrolase, EC 3.2.1.20
   H2O + Maltose → 2 D-Glucose  (cytosol_0)
   Genes: ACZ81_RS09860 or ACZ81_RS19255 or ACZ81_RS12660 or ACZ81_RS09865

9. Maltose alpha-D-glucosylmutase, EC 5.4.99.16
   Maltose ⇌ TRHL  (cytosol_0)
   Genes: ACZ81_RS10875 or ACZ81_RS18135

Genes: ACZ81_RS09860, ACZ81_RS19255, ACZ81_RS12660, ACZ81_RS09865, ACZ81_RS11720, ACZ81_RS10875, ACZ81_RS18135, ACZ81_RS08230, ACZ81_RS01520